A KEGG organism pathway
Organism: Spiroplasma mirum GNAT3597 (Prokaryotes > Bacteria > Mycoplasmatota > Spiroplasma)
The steps and any description are KEGG's general ones. This genome's genes are matched to them by orthology.

Reactions
  Cob(II)yrinate a,c diamide => Adenosyl cobyrinate a,c diamide. 2 ATP + 2 Cob(II)yrinate a,c diamide + [Reduced NADPH---hemoprotein reductase] <=> 2 Triphosphate + 2 Adenosyl cobyrinate a,c diamide + [Oxidized NADPH---hemoprotein reductase] (R12184, EC 2.5.1.17). Catalysed by cob(I)alamin adenosyltransferase: cobO (SATRI_v1c01570).
  Cob(I)yrinate a,c diamide => Adenosyl cobyrinate a,c diamide. Cob(I)yrinate a,c diamide + ATP <=> Adenosyl cobyrinate a,c diamide + Triphosphate (R05220, EC 2.5.1.17). Catalysed by cob(I)alamin adenosyltransferase: cobO.
  Cob(I)alamin => Cobamide coenzyme. ATP + Cob(I)alamin <=> Triphosphate + Cobamide coenzyme (R01492, EC 2.5.1.17). Catalysed by cob(I)alamin adenosyltransferase: cobO.
  Cobinamide => Adenosyl cobinamide. ATP + Cobinamide <=> Triphosphate + Adenosyl cobinamide (R07268, EC 2.5.1.17). Catalysed by cob(I)alamin adenosyltransferase: cobO.

Name of this pathway: Porphyrin metabolism - Spiroplasma mirum GNAT3597
KEGG pathway satr00860
Class: Metabolism > Metabolism of cofactors and vitamins
